Sulfur cycle - Xanthomonas campestris pv. campestris ATCC 33913
KEGG pathway xcc01320
Organism: Xanthomonas campestris pv. campestris ATCC 33913 (Prokaryotes > Bacteria > other Gammaproteobacteria > Xanthomonas)
Genes are placed on KEGG's reference pathway by orthology. The organism may not use every step.
Class: Pathway map

Assimilatory sulfate reduction, sulfate => H2S (module M00176, complete in this genome)
(1) Sulfate => Adenylyl sulfate. ATP + Sulfate <=> Diphosphate + Adenylyl sulfate (R00529, EC 2.7.7.4). Catalysed by bifunctional enzyme CysN/CysC: nodQ (XCC3171); sulfate adenylyltransferase subunit 2: cysD (XCC3172).
(2) Adenylyl sulfate => 3'-Phosphoadenylyl sulfate. ATP + Adenylyl sulfate <=> ADP + 3'-Phosphoadenylyl sulfate (R00509, EC 2.7.1.25). Catalysed by bifunctional enzyme CysN/CysC: nodQ.
(3) 3'-Phosphoadenylyl sulfate => Sulfite. Thioredoxin + 3'-Phosphoadenylyl sulfate <=> Thioredoxin disulfide + Sulfite + Adenosine 3',5'-bisphosphate (R02021, EC 1.8.4.8). Catalysed by phosphoadenosine phosphosulfate reductase: cysH (XCC3175).
(4) Sulfite => Hydrogen sulfide. Hydrogen sulfide + 3 NADP+ + 3 H2O <=> Sulfite + 3 NADPH + 3 H+ (R00858, EC 1.8.1.2). Catalysed by sulfite reductase (NADPH) flavoprotein alpha-component: XCC2779, cysJ (XCC3173), piuB (XCC3955); sulfite reductase (NADPH) hemoprotein beta-component: cysI (XCC3174).

Further reactions
Hydrogen sulfide => L-Cysteine. O-Acetyl-L-serine + Hydrogen sulfide <=> L-Cysteine + Acetate (R00897, EC 2.5.1.47). Catalysed by cysteine synthase: cysM (XCC0578), cysK (XCC3182).

Modules complete in this genome
Assimilatory sulfate reduction, sulfate => H2S (M00176)
